# 2-Acyl-sn-glycero-3-phosphoglycerol (N-C18:1) metabolism (SMP0692035)

Organism: Aquifex aeolicus
Category: Metabolite Pathway / Metabolic
Propagated by homology from SMP0653543

## Description
The metabolism of 1-Acyl-sn-glycero-3-phosphoethanolamine compounds represents a tightly coordinated sequence of biosynthetic and degradative processes that connect lipid metabolism with central carbon pathways such as glycolysis. The pathway typically begins with the formation of glycerol 3-phosphate, generated through the NADPH-dependent reduction of dihydroxyacetone phosphate (DHAP) by glycerol-3-phosphate dehydrogenase, linking the lipid pathway to glycolytic intermediates. This glycerol 3-phosphate then serves as a foundational scaffold for phospholipid biosynthesis. In the first acylation step, glycerol-3-phosphate acyltransferase transfers an acyl group from a corresponding acyl-CoA (such as lauroyl-, myristoyl-, or palmitoyl-CoA) to the sn-1 position, producing a lysophosphatidic acid (LysoPA) species. A second acyl chain, typically unsaturated, is added at the sn-2 position by 1-acylglycerol-3-phosphate O-acyltransferase, forming a fully acylated phosphatidic acid (PA). This PA is then activated by CDP-diglyceride synthetase using cytidine triphosphate (CTP) to yield CDP-diacylglycerol (CDP-DG), a key intermediate in the biosynthesis of phospholipids. Through the action of phosphatidylserine synthase, L-serine is incorporated to form phosphatidylserine (PS), which is subsequently decarboxylated by phosphatidylserine decarboxylase to produce phosphatidylethanolamine (PE). This PE can then undergo N-acylation of its ethanolamine headgroup, catalyzed by phospholipase A1, which transfers an additional acyl group (often saturated) from an acyl-CoA to form 1-Acyl-sn-glycero-3-phosphoethanolamine (N-acyl-PE). At this point, the N-acyl-PE molecule may function as a membrane-associated signaling or structural lipid. However, it can also be routed back into central metabolism. Glycerophosphoryl diester phosphodiesterase hydrolyzes the compound to yield 1-acyl-sn-glycerol 3-phosphate, ethanolamine, and a proton. The liberated ethanolamine is further catabolized by ethanolamine ammonia-lyase, which converts it into acetaldehyde and ammonia. Acetaldehyde is then oxidized by acetaldehyde dehydrogenase in the presence of NAD⁺ and Coenzyme A to form acetyl-CoA, a core metabolic intermediate that feeds directly into the TCA cycle or glycolysis via the acetyl-CoA.